One subsystem of AGORA2 Klebsiella pneumoniae subsp pneumoniae KPNIH22, a genome-scale metabolic model of Klebsiella pneumoniae subsp pneumoniae KPNIH22, version 2.01: 15 reactions and 22 genes.
Reactions are grouped by the subsystem they have in other AGORA2 strains.

- 5-amino-1-(5-phospho-D-ribosyl)imidazole-4-carboxylate + proton -> 5-amino-1-(5-phospho-D-ribosyl)imidazole + Carbon dioxide in the cytoplasm. 5aizc decarboxylase (EC 4.1.1.21), encoded by (KPNIH22_RS24255 and KPNIH22_RS24250) or KPNIH22_RS24250 or KPNIH22_RS24255. MetaNetX MNXR81638.
- 5-Hydroxyisourate + Water <-> 5-Hydroxy-2-oxo-4-ureido-2,5-dihydro-1H-imidazole-5-carboxylate + proton in the cytoplasm. 5-Hydroxyisourate amidohydrolase, encoded by KPNIH22_RS09615 or WP_004152268.1 or WP_002898996.1.
- Adenosine + Water + proton -> Inosine + Ammonium in the cytoplasm. Adenosine Deaminase (EC 3.5.4.4), encoded by KPNIH22_RS15935 or WP_004151209.1. Rhea 24411; KEGG R01560; MetaNetX MNXR95432.
- Inosine + hydrogenphosphate <-> Hypoxanthine + alpha-D-Ribose 1-phosphate in the cytoplasm. Purine-Nucleoside Phosphorylase (Inosine) (EC 2.4.2.1, 2.4.2.15), encoded by KPNIH22_RS24910 or WP_002887789.1. Rhea 27649; KEGG R01863; MetaNetX MNXR103347.
- Deoxyinosine + hydrogenphosphate <-> 2-Deoxy-D-ribose 1-phosphate + Hypoxanthine in the cytoplasm. Purine-Nucleoside Phosphorylase (Deoxyinosine) (EC 2.4.2.1, 2.4.2.4), encoded by KPNIH22_RS24910 or WP_002887789.1. Rhea 27753; KEGG R02748; MetaNetX MNXR103348.
- 2-deoxyadenosine + hydrogenphosphate <-> 2-Deoxy-D-ribose 1-phosphate + Adenine in the cytoplasm. Purine-Nucleoside Phosphorylase (Deoxyadenosine) (EC 2.4.2.1), encoded by KPNIH22_RS24910 or WP_002887789.1. Rhea 27745; KEGG R02557; MetaNetX MNXR103344.
- Deoxyguanosine + hydrogenphosphate <-> 2-Deoxy-D-ribose 1-phosphate + Guanine in the cytoplasm. Purine-Nucleoside Phosphorylase (Deoxyguanosine) (EC 2.4.2.1, 2.4.2.4), encoded by KPNIH22_RS24910 or WP_002887789.1. Rhea 27741; KEGG R01969; MetaNetX MNXR103346.
- Guanine + Water + proton -> Ammonium + Xanthine in the cytoplasm. Guanine Deaminase (EC 3.5.4.3), encoded by WP_002905525.1 or KPNIH22_RS11175 or KPNIH22_RS15935 or WP_004151209.1. Rhea 14668; KEGG R01676; MetaNetX MNXR100464.
- Diphosphate + Xanthosine 5-phosphate <-> 5-Phospho-alpha-D-ribose 1-diphosphate + Xanthine in the cytoplasm. Xanthine phosphoribosyltransferase, reversible (EC 2.4.2.22, 2.4.2.8), encoded by KPNIH22_RS10480 or KPNIH22_RS08940 or WP_002889733.1. MetaNetX MNXR70076.
- Guanosine + hydrogenphosphate <-> Guanine + alpha-D-Ribose 1-phosphate in the cytoplasm. Purine-Nucleoside Phosphorylase (Guanosine) (EC 2.4.2.1, 2.4.2.15), encoded by KPNIH22_RS24910 or WP_002887789.1. Rhea 13236; KEGG R02147; MetaNetX MNXR103345.
- Nebularine + hydrogenphosphate <-> Purine + alpha-D-Ribose 1-phosphate in the cytoplasm. Purine nucleoside:orthophosphate ribosyltransferase, encoded by WP_002887789.1.
- Adenosine + Water -> Adenine + D-ribose in the cytoplasm. adenosine hydrolase (EC 3.2.2.8), encoded by KPNIH22_RS15690 or KPNIH22_RS24710 or WP_004151492.1 or KPNIH22_RS06000. MetaNetX MNXR68287.
- Allantoin + Water -> allantoate + proton in the cytoplasm. allantoinase (EC 3.5.2.5), encoded by WP_002905520.1. MetaNetX MNXR81659.
- allantoate + Water <-> (-)-Ureidoglycolate + Urea in the cytoplasm. Allantoate amidinohydrolase (EC 3.5.3.4), encoded by WP_004151698.1. MetaNetX MNXR665.
- Water + IMP -> Inosine + hydrogenphosphate in the cytoplasm. 5-Nucleotidase (IMP) (EC 3.1.3.5, 3.1.3.99), encoded by KPNIH22_RS11500 or KPNIH22_RS24170. Rhea 27721; KEGG R01126; MetaNetX MNXR102030.

Genes: KPNIH22_RS24255, KPNIH22_RS24250, KPNIH22_RS09615, WP_004152268.1, WP_002898996.1, KPNIH22_RS15935, WP_004151209.1, KPNIH22_RS15690, KPNIH22_RS24710, WP_004151492.1, KPNIH22_RS06000, WP_004151698.1, WP_002905520.1, WP_002905525.1, KPNIH22_RS11175, KPNIH22_RS11500, KPNIH22_RS24170, WP_002887789.1, KPNIH22_RS24910, KPNIH22_RS10480, KPNIH22_RS08940, WP_002889733.1

Subsystem: Purine catabolism